One subsystem of Path2Models BMID000000141745, a genome-scale metabolic model of Microcystis aeruginosa (strain NIES-843): 21 reactions and 20 genes.
The model assigns no subsystems; reactions are grouped by the KEGG pathway of their KEGG reaction, so a group may be only a fragment of its pathway. Arrows are two-way because the pipeline did not curate directions.

1. 5,10-Methylenetetrahydrofolate:dUMP C-methyltransferase, EC 2.1.1.45
   (6R)-5,10-methylenetetrahydrofolate + dUMP <=> dTMP + dihydrofolate(2-)  (intracellular)
   Genes: MAE_42510 or MetaCyc_GHO8_4285_MONOMER
   KEGG R02101

2. 5,6,7,8-tetrahydrofolate:NADP+ oxidoreductase, EC 1.5.1.3
   H(+) + dihydrofolate(2-) + NADPH <=> NADP(+) + (6S)-5,6,7,8-tetrahydrofolate  (intracellular)
   Genes: MetaCyc_GHO8_3413_MONOMER
   KEGG R00939

3. 5-methyltetrahydrofolate:NADP+ oxidoreductase, EC 1.5.1.20, 1.7.99.5
   H(+) + (6R)-5,10-methylenetetrahydrofolate + NADPH <=> 5-methyltetrahydrofolate(2-) + NADP(+)  (intracellular)
   Genes: MAE_39290
   KEGG R01224

4. 5-Methyltetrahydrofolate:L-homocysteine S-methyltransferase, EC 2.1.1.13, 2.1.1.14
   L-methionine zwitterion + (6S)-5,6,7,8-tetrahydrofolate <=> homocysteine zwitterion + 5-methyltetrahydrofolate(2-)  (intracellular)
   Genes: MAE_21380 or MetaCyc_GHO8_2151_MONOMER
   KEGG R00946

5. 5-methyltetrahydrofolate:NAD+ oxidoreductase, EC 1.5.1.20
   H(+) + NADH(2-) + (6R)-5,10-methylenetetrahydrofolate <=> 5-methyltetrahydrofolate(2-) + NAD(+)  (intracellular)
   Genes: MAE_39290 or MetaCyc_GHO8_3961_MONOMER
   KEGG R07168

6. 5-methyltetrahydrofolate:ferredoxin oxidoreductase, EC 1.5.7.1
   2 H(+) + 2 reduced ferredoxin + (6R)-5,10-methylenetetrahydrofolate <=> 2 oxidized ferredoxin + 5-methyltetrahydrofolate(2-)  (intracellular)
   Genes: MAE_39290 or MetaCyc_GHO8_3961_MONOMER
   KEGG R01217

7. Trimethylsulfonium:tetrahydrofolate N-methyltransferase, EC 2.1.1.19
   H(+) + 5-methyltetrahydrofolate(2-) + dimethyl sulfide <=> trimethylsulfonium + (6S)-5,6,7,8-tetrahydrofolate  (intracellular)
   KEGG R02573

8. 10-Formyltetrahydrofolate:5'-phosphoribosylglycinamide formyltransferase, EC 2.1.2.2
   H(+) + N(2)-formyl-N(1)-(5-phospho-D-ribosyl)glycinamide(2-) + (6S)-5,6,7,8-tetrahydrofolate <=> 10-formyltetrahydrofolate(2-) + N(1)-(5-phospho-D-ribosyl)glycinamide(1-)  (intracellular)
   Genes: MAE_62490 or MAE_62320 or MetaCyc_GHO8_6301_MONOMER
   KEGG R04325

9. 10-Formyltetrahydrofolate:5'-phosphoribosyl-5-amino-4-imidazolecarboxamide formyltransferase, EC 2.1.2.3
   10-formyltetrahydrofolate(2-) + 5-amino-1-(5-phospho-D-ribosyl)imidazole-4-carboxamide(2-) <=> 5-formamido-1-(5-phospho-D-ribosyl)imidazole-4-carboxamide(2-) + (6S)-5,6,7,8-tetrahydrofolate  (intracellular)
   Genes: MAE_62320 or MAE_62490 or MetaCyc_GHO8_6284_MONOMER
   KEGG R04560

10. 5,10-Methylenetetrahydrofolate:glycine hydroxymethyltransferase, EC 2.1.2.1
   (6R)-5,10-methylenetetrahydrofolate + H2O + glycine <=> L-serine + (6S)-5,6,7,8-tetrahydrofolate  (intracellular)
   Genes: MAE_38800 or MAE_58940 or MetaCyc_GHO8_3908_MONOMER
   KEGG R00945

11. S-aminomethyldihydrolipoylprotein:(6S)-tetrahydrofolate aminomethyltransferase (ammonia-forming), EC 2.1.2.10
   NH4(+) + dihydrolipoylprotein + (6R)-5,10-methylenetetrahydrofolate <=> (6S)-5,6,7,8-tetrahydrofolate + S(8)-aminomethyldihydrolipoylprotein  (intracellular)
   Genes: MAE_58940 or MAE_38800
   KEGG R04125

12. 10-Formyltetrahydrofolate amidohydrolase, EC 3.5.1.10
   H2O + 10-formyltetrahydrofolate(2-) <=> H(+) + formate + (6S)-5,6,7,8-tetrahydrofolate  (intracellular)
   Genes: MAE_53010 or MetaCyc_GHO8_5343_MONOMER
   KEGG R00944

13. Formate:tetrahydrofolate ligase (ADP-forming), EC 3.5.4.9, 6.3.4.3
   ATP + formate + (6S)-5,6,7,8-tetrahydrofolate <=> 10-formyltetrahydrofolate(2-) + ADP + phosphate  (intracellular)
   Genes: MAE_62320 or MAE_62490 or MetaCyc_GHO8_4709_MONOMER
   KEGG R00943

14. 5,10-Methenyltetrahydrofolate 5-hydrolase (decyclizing), EC 3.5.4.9, 6.3.4.3
   H2O + (6R)-5,10-methenyltetrahydrofolate <=> H(+) + 10-formyltetrahydrofolate(2-)  (intracellular)
   Genes: MAE_46740 or MetaCyc_GHO8_4709_MONOMER
   KEGG R01655

15. 10-Formyltetrahydrofolate:L-methionyl-tRNA N-formyltransferase, EC 2.1.2.9
   (6S)-5,6,7,8-tetrahydrofolate + N-formylmethionyl-tRNA(fMet) <=> 10-formyltetrahydrofolate(2-) + Met-tRNA(Met)  (intracellular)
   Genes: MAE_52860
   KEGG R03940

16. R04326, EC 2.1.2.2
   H2O + N(1)-(5-phospho-D-ribosyl)glycinamide(1-) + (6R)-5,10-methenyltetrahydrofolate <=> 2 H(+) + N(2)-formyl-N(1)-(5-phospho-D-ribosyl)glycinamide(2-) + (6S)-5,6,7,8-tetrahydrofolate  (intracellular)
   Genes: MAE_62490
   KEGG R04326

17. 5,10-Methylenetetrahydrofolate:D-alanine 2-hydroxymethyltransferase, EC 2.1.2.7
   D-alanine zwitterion + (6R)-5,10-methylenetetrahydrofolate + H2O <=> 2-methylserine zwitterion + (6S)-5,6,7,8-tetrahydrofolate  (intracellular)
   Genes: MAE_38800 or MAE_58940
   KEGG R01225

18. 5,10-methylenetetrahydrofolate:NAD+ oxidoreductase, EC 1.5.1.15, 1.5.1.5
   (6R)-5,10-methylenetetrahydrofolate + NAD(+) <=> NADH(2-) + (6R)-5,10-methenyltetrahydrofolate  (intracellular)
   Genes: MAE_46740 or MetaCyc_GHO8_4709_MONOMER
   KEGG R01218

19. 5,10-methylenetetrahydrofolate:NADP+ oxidoreductase, EC 1.5.1.5
   (6R)-5,10-methylenetetrahydrofolate + NADP(+) <=> (6R)-5,10-methenyltetrahydrofolate + NADPH  (intracellular)
   Genes: MAE_46740 or MetaCyc_GHO8_4709_MONOMER
   KEGG R01220

20. 5-Formyltetrahydrofolate cyclo-ligase (ADP-forming), EC 6.3.3.2
   H(+) + ATP + 5-Formyltetrahydrofolate <=> H(+) + (6R)-5,10-methenyltetrahydrofolate + ADP + phosphate  (intracellular)
   Genes: MAE_58290
   KEGG R02301

21. S-Aminomethyldihydrolipoylprotein:(6S)-tetrahydrofolate aminomethyltransferase (ammonia-forming), EC 2.1.2.10
   H2O + (6R)-5,10-methenyltetrahydrofolate <=> H(+) + 5-Formyltetrahydrofolate  (intracellular)
   Genes: MAE_58940
   KEGG R02300

Subsystem: One carbon pool by folate